Cardiolipin Biosynthesis CL(14:1(11Z)/15:0/16:1(9Z)/25:1(11Z)) (PW009767)

Organism: Saccharomyces cerevisiae S288C
Source: YMDB

Reactions of these enzymes among the pathway's metabolites:
1. PA(14:1(11Z)/15:0) + Hydrogen Ion + Cytidine triphosphate => Pyrophosphate + CDP-DG(14:1(11Z)/15:0); enzyme: Phosphatidate cytidylyltransferase (CDS1), Phosphatidate cytidylyltransferase, mitochondrial (TAM41)
2. CDP-DG(14:1(11Z)/15:0) + Glycerol 3-phosphate => PGP(16:0/16:0) + Hydrogen Ion + Cytidine monophosphate; enzyme: CDP-diacylglycerol--glycerol-3-phosphate 3-phosphatidyltransferase (PGS1)
3. PGP(16:0/16:0) + water => phosphate + PG(16:0/16:0); enzyme: Phosphatidylglycerophosphatase GEP4, mitochondrial (GEP4)
4. PG(16:0/16:0) + CDP-DG(16:1(9Z)/25:1(11Z)) => Cytidine monophosphate + Hydrogen Ion + CL(14:1(11Z)/15:0/16:1(9Z)/25:1(11Z)); enzyme: Cardiolipin synthase (CRD1)
5. CL(14:1(11Z)/15:0/16:1(9Z)/25:1(11Z)) => 1-MLCL(0:0/16:0/16:0/16:0); enzyme: Cld1p (N1P9W4)
6. 2-MLCL(16:0/16:0/16:0/0:0) => CL(14:1(11Z)/15:0/16:1(9Z)/25:1(11Z)); enzyme: Taz1p (N1NWI7)

Proteins:
Probable 1-acyl-sn-glycerol-3-phosphate acyltransferase (SLC1, YDL052C, P33333); Glycerol-3-phosphate O-acyltransferase 1 (GPT1, YBL011W, P32784); Glycerol-3-phosphate O-acyltransferase 2 (GPT2, YKR067W, P36148); Lysophospholipid acyltransferase (ALE1, YOR175C, Q08548); CDP-diacylglycerol--glycerol-3-phosphate 3-phosphatidyltransferase (PGS1, YCL004W, P25578); Phosphatidate cytidylyltransferase (CDS1, YBR029C, P38221); Cardiolipin synthase (CRD1, YDL142C, Q07560); Lipase 5 (TGL5, YOR081C, Q12043); Lipase 4 (TGL4, YKR089C, P36165); Phosphatidylglycerophosphatase GEP4, mitochondrial (GEP4, YHR100C, P38812); Taz1p (N1NWI7); Cld1p (N1P9W4); Mitochondrial distribution and morphology protein 35 (MDM35, YKL053C-A, O60200); Mitochondrial distribution and morphology protein 10 (MDM10, YAL010C, P18409); Maintenance of mitochondrial morphology protein 1 (MMM1, YLL006W, P41800); Mitochondrial distribution and morphology protein 34 (MDM34, YGL219C, P53083); Phosphatidate cytidylyltransferase, mitochondrial (TAM41, YGR046W, P53230); Protein UPS1, mitochondrial (UPS1, YLR193C, Q05776); Lysophosphatidic acid:oleoyl-CoA acyltransferase 1 (LOA1, YPR139C, Q06508); Mitochondrial distribution and morphology protein 12 (MDM12, YOL009C, Q92328)

Metabolites:
Coenzyme A; Glycerol 3-phosphate; Pyrophosphate; LPA(16:0/0:0); Cytidine triphosphate; Palmityl-CoA; Dihydroxyacetone phosphate; Cytidine monophosphate; NADPH; NADP; hexadec-2-enoyl-CoA; palmitoyl-CoA; hydron; water; phosphate; PA(16:0/16:1(9Z)); CL(14:1(11Z)/15:0/16:1(9Z)/25:1(11Z)); 1-MLCL(0:0/16:0/16:0/16:0); 2-MLCL(16:0/16:0/16:0/0:0); CDP-DG(14:1(11Z)/15:0); CDP-DG(16:1(9Z)/25:1(11Z)); PA(14:1(11Z)/15:0); PGP(16:0/16:0); PG(16:0/16:0); Glycerone phosphate